One subsystem of AGORA2 Cutibacterium acnes HL025PA1, a genome-scale metabolic model of Cutibacterium acnes HL025PA1, version 2.01: 4 reactions and 2 genes.

- Coniferaldehyde + H2O + NADP+ ⇌ Ferulate + 2 H+ + NADPH in the cytosol. Coniferyl aldehyde:NADP oxidoreductase, encoded by HMPREF9587_RS10035 or WP_002521132.1.
- Coniferaldehyde + H2O + NAD+ ⇌ Ferulate + 2 H+ + NADH in the cytosol. Coniferyl aldehyde:NAD oxidoreductase, encoded by WP_002521132.1 or HMPREF9587_RS10035.
- H2O + NADP+ + Sinapaldehyde ⇌ 2 H+ + NADPH + Sinapate in the cytosol. sinapoyl aldehyde:NADP oxidoreductase, encoded by HMPREF9587_RS10035 or WP_002521132.1.
- H2O + NAD+ + Sinapaldehyde ⇌ 2 H+ + NADH + Sinapate in the cytosol. sinapoyl aldehyde:NAD oxidoreductase, encoded by WP_002521132.1 or HMPREF9587_RS10035.

Subsystem: Phenylpropanoid biosynthesis